One subsystem of Gut microbiome atlas model msp_0334, a genome-scale metabolic model of Erysipelotrichaceae bacterium 5 2 54FAA / [Eubacterium] sp. 3 1 31 (metagenomic species pangenome msp_0334): 16 reactions.
The model file names no subsystems; reactions are grouped by the subsystem or pathway that their identifiers have in BiGG, VMH, KEGG or MetaCyc, so a group may be only a fragment of its pathway.

1. (R)-Mevalonate:NAD+ oxidoreductase (CoA-acetylating), EC 1.1.1.88
   2 NAD + CoA + Mevalonic acid ⇌ 2 NADH + 2 H+ + HMG-CoA  (cytosol)

2. ATP:(R)-5-phosphomevalonate phosphotransferase, EC 2.7.4.2
   ATP + 5-phosphomevalonate ⇌ ADP + 5-diphosphomevalonate  (cytosol)

3. ATP:(R)-5-diphosphomevalonate carboxy-lyase (dehydrating), EC 4.1.1.33
   ATP + 5-diphosphomevalonate → ADP + Phosphate + CO2 + Isopentenyldiphosphate  (cytosol)

4. Isopentenyl-diphosphate delta3-delta2-isomerase, EC 5.3.3.2
   Isopentenyldiphosphate ⇌ DMAPP  (cytosol)

5. Dimethylallyl-diphosphate:isopentenyl-diphosphate, EC 2.5.1.1, 2.5.1.10, 2.5.1.29
   Isopentenyldiphosphate + DMAPP → PPi + Geranyldiphosphate  (cytosol)

6. Geranyl-diphosphate:isopentenyl-diphosphate geranyltrans-transferase, EC 2.5.1.1, 2.5.1.10, 2.5.1.29
   Isopentenyldiphosphate + Geranyldiphosphate → PPi + Farnesyldiphosphate  (cytosol)

7. trans,trans-Farnesyl-diphosphate:isopentenyl-diphosphate, EC 2.5.1.29
   Isopentenyldiphosphate + Farnesyldiphosphate → PPi + Geranylgeranyl diphosphate  (cytosol)

8. decaprenyl synthase, EC 2.5.1.91
   7 Isopentenyldiphosphate + Farnesyldiphosphate → 7 PPi + all trans Decaprenyl diphosphate  (cytosol)

9. di-trans,poly-cis-Decaprenyl-diphosphate:isopentenyl-diphosphate, EC 2.5.1.31
   7 Isopentenyldiphosphate + trans,trans,cis-Geranylgeranyl diphosphate → 7 PPi + Bactoprenyl diphosphate  (cytosol)

10. CTP: 2-C-Methyl-D-erythritol 4-phosphate cytidylyltransferase, EC 2.7.7.60
   CTP + 2-C-methyl-D-erythritol4-phosphate ⇌ PPi + 4--cytidine5-diphospho-2-C-methyl-D-erythritol  (cytosol)

11. ATP: 4-(Cytidine 5'-diphospho)-2-C-methyl-D-erythritol, EC 2.7.1.148
   ATP + 4--cytidine5-diphospho-2-C-methyl-D-erythritol ⇌ ADP + 2-phospho-4--cytidine5-diphospho-2-C-methyl-D-erythritol  (cytosol)

12. 2-Phospho-4-(cytidine 5'-diphospho)-2-C-methyl-D-erythritol, EC 4.6.1.12
   CMP + 2-C-methyl-D-erythritol2-4-cyclodiphosphate → 2-phospho-4--cytidine5-diphospho-2-C-methyl-D-erythritol  (cytosol)

13. 1-Deoxy-D-xylulose-5-phosphate isomeroreductase, EC 1.1.1.267
   NADP + 2-C-methyl-D-erythritol4-phosphate ⇌ NADPH + H+ + 1-deoxy-D-xylulose5-phosphate  (cytosol)

14. (E)-4-hydroxy-3-methylbut-2-en-1-yl-diphosphate:oxidized ferredoxinoxidoreductase (hydrating), EC 1.17.7.1
   2-C-methyl-D-erythritol2-4-cyclodiphosphate + 2 Reducedferredoxin ⇌ H2O + 1-Hydroxy-2-methyl-2-butenyl 4-diphosphate + 2 Oxidizedferredoxin  (cytosol)

15. isopentenyl-diphosphate:NAD(P)+ oxidoreductase, EC 1.17.1.2
   NADPH + H+ + 1-Hydroxy-2-methyl-2-butenyl 4-diphosphate → H2O + NADP + Isopentenyldiphosphate  (cytosol)

16. 1-hydroxy-2-methyl-2-(E)-butenyl 4-diphosphate reductase (dmpp), EC 1.17.1.2
   NADH + H+ + 1-Hydroxy-2-methyl-2-butenyl 4-diphosphate → H2O + NAD + DMAPP  (cytosol)

Subsystem: Terpenoid backbone biosynthesis